One subsystem of Escherichia coli str. K-12 substr. MG1655 (brsynth/rpExtractSink), a genome-scale metabolic model of Escherichia coli K-12: 11 reactions and 12 genes.
The model file names no subsystems; reactions are grouped by the subsystem or pathway that their identifiers have in BiGG, VMH, KEGG or MetaCyc, so a group may be only a fragment of its pathway.

1. R780105C, EC 2.5.1.54, 2.5.1.55, 4.1.2.16
   D-arabinose 5-phosphate + H2O + phosphoenolpyruvate -> 8-phospho-3-deoxy-D-manno-oct-2-ulosonic acid + phosphate  (cytoplasm)
   Genes: KDSA_ECOLI

2. RC7A7E1AB, EC 3.1.3.45
   8-phospho-3-deoxy-D-manno-oct-2-ulosonic acid + H2O -> phosphate + 3-deoxy-D-manno-octulosonate  (cytoplasm)
   Genes: KDSC_ECOLI

3. RB4AF9CEA, EC 2.7.7.38
   CTP + 3-deoxy-D-manno-octulosonate -> diphosphate + CMP-3-deoxy-beta-D-manno-octulosonate  (cytoplasm)
   Genes: KDSB_ECOLI

4. R9BD4A19A, EC 2.4.99.12
   lipid IVA + CMP-3-deoxy-beta-D-manno-octulosonate -> H(+) + alpha-Kdo-(2->6)-lipid IVA + CMP  (cytoplasm)
   Genes: KDTA_ECOLI

5. RECDFC12C, EC 2.4.99.13
   alpha-Kdo-(2->6)-lipid IVA + CMP-3-deoxy-beta-D-manno-octulosonate -> H(+) + CMP + alpha-Kdo-(2->4)-alpha-Kdo-(2->6)-lipid IVA  (cytoplasm)
   Genes: KDTA_ECOLI

6. R8113ED0, EC 2.3.1.129
   H(+) + UDP-N-acetyl-alpha-D-glucosamine + HMA <-> UDP-3-O-[(3R)-3-hydroxytetradecanoyl]-N-acetyl-alpha-D-glucosamine + holo-[acyl-carrier protein]  (cytoplasm)
   Genes: ACP_ECOLI and LPXA_ECOLI

7. RA0D0EA4F, EC 3.6.1.54
   UDP-2-N,3-O-bis[(3R)-3-hydroxytetradecanoyl]-alpha-D-glucosamine + H2O -> 2 H(+) + 2-N,3-O-bis(3-hydroxytetradecanoyl)-alpha-D-glucosaminyl 1-phosphate + UMP  (cytoplasm)
   Genes: LPXH_ECOLI

8. R7BD533D, EC 2.4.1.182
   UDP-2-N,3-O-bis[(3R)-3-hydroxytetradecanoyl]-alpha-D-glucosamine + 2-N,3-O-bis(3-hydroxytetradecanoyl)-alpha-D-glucosaminyl 1-phosphate -> H(+) + lipid A disaccharide + UDP  (cytoplasm)
   Genes: LPXB_ECOLI

9. RB7FA9E25, EC 2.7.1.130
   lipid A disaccharide + ATP -> H(+) + lipid IVA + ADP  (cytoplasm)
   Genes: LPXK_ECOLI

10. RA9375844, EC 5.3.1.13
   D-arabinose 5-phosphate <-> D-ribulose 5-phosphate  (cytoplasm)
   Genes: GUTQ_ECOLI or KDSD_ECOLI

11. REAA9DA9, EC 2.3.1.243
   dodecanoyl-(Kdo)2-lipid IVA + myristoyl-[acyl-carrier protein] -> holo-[acyl-carrier protein] + alpha-Kdo-(2->4)-alpha-Kdo-(2->6)-lipid A  (cytoplasm)
   Genes: LPXM_ECOLI

Subsystem: seed:KDO2-Lipid A biosynthesis/Ribulose5P to Arabinose5P